jmc_AM1_KO (jeremymchacon/comets_protocols): Anaplerotic Reactions
Organism: an organism or community that the file does not name
3 reactions.
The model file names no subsystems; reactions are grouped by the subsystem or pathway that their identifiers have in BiGG, VMH, KEGG or MetaCyc, so a group may be only a fragment of its pathway.

1. Inorganic diphosphatase, EC 3.6.1.1
   H2O + Diphosphate => H+ + 2 Phosphate  (cytosol)

2. Phosphoenolpyruvate carboxykinase, EC 4.1.1.49
   ATP C10H12N5O13P3 + Oxaloacetate => ADP C10H12N5O10P2 + CO2 + Phosphoenolpyruvate  (cytosol)

3. Phosphoenolpyruvate carboxylase, EC 4.1.1.31
   CO2 + H2O + Phosphoenolpyruvate => H+ + Oxaloacetate + Phosphate  (cytosol)